One subsystem of Cecum.out.p_ctg.gfa.seq.fa.len.linear.fa.bin.510 (ParkinsonLab/ChickenGIT_modeling), a genome-scale metabolic model of an organism or community that the file does not name: 4 reactions and 2 genes.

- NADP + Ethanol ⇌ H+ + Acetaldehyde + NADPH in the cytosol. Ethanol:NADP+ oxidoreductase (EC 1.1.1.2), encoded by sequence_1_124578_123424 or sequence_1_817688_816453. KEGG R00746; MetaNetX MNXR95726.
- NADP + Glycerol ⇌ H+ + NADPH + D-Glyceraldehyde in the cytosol. Glycerol:NADP+ oxidoreductase (EC 1.1.1.2), encoded by sequence_1_124578_123424 or sequence_1_817688_816453. KEGG R01041; MetaNetX MNXR95711.
- NADP + Tryptophol ⇌ H+ + NADPH + Indoleacetaldehyde in the cytosol. indole-3-ethanol:NADP+ oxidoreductase (EC 1.1.1.2), encoded by sequence_1_124578_123424 or sequence_1_817688_816453. KEGG R02680; MetaNetX MNXR107662.
- NADP + 6-Hydroxyhexanoate ⇌ H+ + NADPH + 6-Oxohexanoate in the cytosol. 6-Hydroxyhexanoate:NADP+ oxidoreductase (EC 1.1.1.2), encoded by sequence_1_124578_123424 or sequence_1_817688_816453. KEGG R05231; MetaNetX MNXR109407.

Subsystem: erythritol biosynthesis I